One subsystem of SRR9220687.asm1 (Gibbons-Lab/2021_microbiome_course_data), a genome-scale metabolic model of an organism or community that the file does not name: 7 reactions and 6 genes.
The model file names no subsystems; reactions are grouped by the subsystem or pathway that their identifiers have in BiGG, VMH, KEGG or MetaCyc, so a group may be only a fragment of its pathway.

- Glycine + H+ + Succinyl-CoA <=> 5-Amino-4-oxopentanoate + CO2 + CoA in the cytosol. ALAS, no gene assigned.
- Choline + NADP+ => Betaine aldehyde + H+ + NADPH in the cytosol. CHOLD3, encoded by k141_21_360 or k141_21_448.
- Glycine + H+ + Lipoylprotein S2X => S Aminomethyldihydrolipoylprotein CH6NS2X + CO2 in the cytosol. Glycine-cleavage complex (EC 1.4.4.2), encoded by k141_4_45.
- 2-Oxobutanoate + CoA + NAD+ => CO2 + NADH + Propanoyl-CoA in the cytosol. 2-Oxobutanoate dehydrogenase, cytosolic, encoded by k141_12_532.
- L-Serine => 2-aminoprop-2-enoate + H2O + H+ in the cytosol. SERDA, encoded by k141_12_209.
- 2-aminoprop-2-enoate + H2O + H+ => Ammonium + Pyruvate in the cytosol. APDH, no gene assigned.
- L-Serine => H+ + Ammonia + Pyruvate in the cytosol. L-serine ammonia-lyase (EC 4.3.1.15, 4.3.1.17, 4.3.1.19), encoded by k141_8_4.

Subsystem: Glycine, serine and threonine metabolism